One subsystem of GCA_000026225.1 (dienerlab/2026_strain_course), a genome-scale metabolic model of an organism or community that the file does not name: 3 reactions and 1 gene.

1. rxn04674, EC 2.1.1.163
   S-Adenosyl-L-methionine + Demethylphylloquinone -> H+ + S-Adenosyl-homocysteine + Vitamin K1  (cytosol)
   Genes: CU928158_2_3460

2. S-adenosylmethione:2-demthylmenaquinole methyltransferase (menaquinone 8), EC 2.1.1.163
   S-Adenosyl-L-methionine + 2-Demethylmenaquinol 8 -> H+ + S-Adenosyl-homocysteine + Menaquinol 8  (cytosol)
   Genes: CU928158_2_3460

3. RXN-9220, EC 2.1.1.163
   S-Adenosyl-L-methionine + 2-[(2E,6E,10E,14E,18E)-3,7,11,15,19,23-hexamethyltetracosa-2,6,10,14,18,22-hexaen-1-yl]naphthalene-1,4-diol -> H+ + S-Adenosyl-homocysteine + Menaquinol6  (cytosol)
   Genes: CU928158_2_3460

Subsystem: menaquinol-9 biosynthesis